One subsystem of HOT1A3_DRAM_genome_annotated_KO_2023_05_03_10_00_30_gapfill_model_SEED_model (wosnat/HOT1A3-model), a genome-scale metabolic model of an organism or community that the file does not name: 4 reactions and 6 genes.
The model file names no subsystems; reactions are grouped by the subsystem or pathway that their identifiers have in BiGG, VMH, KEGG or MetaCyc, so a group may be only a fragment of its pathway.

- Leukotriene C4 + Amino acid <-> LTD4 + 5-L-Glutamyl amino acid in the cytosol_0. (5-Glutamyl)-peptide:amino-acid 5-glutamyltransferase (EC 2.3.2.2), encoded by ACZ81_RS11015 or ACZ81_RS01825 or ACZ81_RS02395.
- H2O + LTA4 <-> Leukotriene B4 in the cytosol_0. 7E 9E 11Z 14Z 5S 6S 5 6 Epoxyicosa 7 9 11 14 tetraenoate hydrolase (EC 3.3.2.6), encoded by ACZ81_RS04100.
- 2 GSH + 15(S)-HPETE <-> H2O + Oxidized glutathione + 15(S)-HETE in the cytosol_0. Glutathione: 15-HPETE oxidoreductase (EC 1.11.1.9), encoded by ACZ81_RS09940 or ACZ81_RS11035.
- 2 GSH + 5(S)-HPETE <-> H2O + Oxidized glutathione + 5-HETE in the cytosol_0. Glutathione: 5-HPETE oxidoreductase (EC 1.11.1.9), encoded by ACZ81_RS09940 or ACZ81_RS11035.

Genes: ACZ81_RS11015, ACZ81_RS01825, ACZ81_RS02395, ACZ81_RS04100, ACZ81_RS09940, ACZ81_RS11035

Subsystem: Arachidonic acid metabolism